Nicotinate and nicotinamide metabolism in an organism or community that the file does not name
Subsystem of SRR9222088.asm1 (Gibbons-Lab/2021_microbiome_course_data), a genome-scale metabolic model of an organism or community that the file does not name. It holds 3 reactions and 2 genes.
The model file names no subsystems; reactions are grouped by the subsystem or pathway that their identifiers have in BiGG, VMH, KEGG or MetaCyc, so a group may be only a fragment of its pathway.

1. L-aspartate oxidase (ASPO2), EC 1.4.1.21
   L-Aspartate + NAD+ → 2 H+ + Iminoaspartate + NADH  (cytosol)
   Genes: k141_229_17

2. L-aspartate oxidase (ASPO2y), EC 1.4.1.21
   L-Aspartate + NADP+ → 2 H+ + Iminoaspartate + NADPH  (cytosol)
   Genes: k141_229_17

3. NAPRTase (rev) (NAPRT), EC 2.4.2.11
   H+ + Nicotinate + 5-Phospho-alpha-D-ribose 1-diphosphate ⇌ Nicotinate D-ribonucleotide + Diphosphate  (cytosol)
   Genes: k141_120_32

Genes: k141_229_17, k141_120_32